One subsystem of salb_target_model_sco (kaist-sbml/gem), a genome-scale metabolic model of an organism or community that the file does not name: 6 reactions and 8 genes.

1. Glutamate Decarboxylase, EC 4.1.1.15
   H+ + L-Glutamate => CO2 + 4-Aminobutanoate  (cytoplasm)
   Genes: XNR_RS00570 or XNR_RS22795

2. glutamate dehydrogenase (NAD, irreversible), EC 1.4.1.2, 1.4.1.3, 1.4.1.4
   Nicotinamide adenine dinucleotide + L-Glutamate + H2O => 2-Oxoglutarate + Ammonium + H+ + Nicotinamide adenine dinucleotide - reduced  (cytoplasm)
   Genes: XNR_RS09315

3. glutamate dehydrogenase (NADP, irreversible)
   2-Oxoglutarate + Nicotinamide adenine dinucleotide phosphate - reduced + Ammonium + H+ => Nicotinamide adenine dinucleotide phosphate + L-Glutamate + H2O  (cytoplasm)
   Genes: XNR_RS16160

4. glutamine synthetase, EC 6.3.1.2
   ATP + Ammonium + L-Glutamate => L-Glutamine + ADP + H+ + Phosphate  (cytoplasm)
   Genes: XNR_RS23195 or XNR_RS22940

5. glutaminase, EC 1.4.1.13, 1.4.7.1, 3.5.1.2
   L-Glutamine + H2O => Ammonium + L-Glutamate  (cytoplasm)
   Genes: XNR_RS19100

6. glutamate synthase (NADH2), EC 1.4.1.14
   L-Glutamine + 2-Oxoglutarate + H+ + Nicotinamide adenine dinucleotide - reduced => Nicotinamide adenine dinucleotide + 2 L-Glutamate  (cytoplasm)
   Genes: XNR_RS24040

Subsystem: Glutamate Metabolism